SRR9205876.asm1 (Gibbons-Lab/2021_microbiome_course_data): Transport, extracellular
Organism: an organism or community that the file does not name
34 reactions and 20 genes.
The model file names no subsystems; reactions are grouped by the subsystem or pathway that their identifiers have in BiGG, VMH, KEGG or MetaCyc, so a group may be only a fragment of its pathway.

- Acetaldehyde [extracellular space] <-> Acetaldehyde [cytosol]. Acetaldehyde reversible transport, spontaneous (no gene). MetaNetX MNXR95212.
- N-Acetyl-L-glutamate [cytosol] <-> N-Acetyl-L-glutamate [extracellular space]. Transport of N-Acetyl-L-Glutamate, Diffusion, no gene assigned.
- N-Acetyl-D-mannosamine [extracellular space] + Phosphoenolpyruvate [cytosol] -> N-Acetyl-D-mannosamine 6-phosphate [cytosol] + Pyruvate [cytosol]. N-acetyl-D-mannosamine transport via PTS, encoded by k141_37_62. MetaNetX MNXR95275.
- 2-Oxoglutarate [extracellular space] + H+ [extracellular space] -> 2-Oxoglutarate [cytosol] + H+ [cytosol]. 2 oxoglutarate reversible transport via symport, encoded by k141_53_203. Rhea 29011, 29012; MetaNetX MNXR95661.
- L-Alanine [extracellular space] + H+ [extracellular space] -> L-Alanine [cytosol] + H+ [cytosol]. L alanine reversible transport via proton symport, encoded by k141_47_233. Rhea 29443, 29444; MetaNetX MNXR95704.
- L-Alanine [extracellular space] + Sodium [extracellular space] -> L-Alanine [cytosol] + Sodium [cytosol]. Alanine-Sodium symporter, encoded by k141_47_233 or k141_47_314. Rhea 29283, 29284; MetaNetX MNXR95692.
- L-Asparagine [extracellular space] + Sodium [extracellular space] -> L-Asparagine [cytosol] + Sodium [cytosol]. L-asparagine transport in via sodium symport, encoded by k141_47_314. MetaNetX MNXR96057.
- Benzoate [extracellular space] <-> Benzoate [cytosol]. Benzoate transport (diffusion), spontaneous (no gene). Rhea 32811, 32812; MetaNetX MNXR96370.
- ATP [cytosol] + 2 Calcium [cytosol] + H2O [cytosol] -> ADP [cytosol] + 2 Calcium [extracellular space] + H+ [extracellular space] + Phosphate [cytosol]. CAATPS, encoded by k141_27_214. MetaNetX MNXR96438.
- CO2 [extracellular space] <-> CO2 [cytosol]. CO2 transporter via diffusion, encoded by k141_53_77 (can also be spontaneous). MetaNetX MNXR96810.
- Fe2+ [extracellular space] -> Fe2+ [cytosol]. Iron  II  transport, encoded by k141_14_123 or k141_18_86 or k141_34_205 or k141_37_44. Rhea 28486, 28487; MetaNetX MNXR99505.
- Formate [cytosol] -> Formate [extracellular space]. Formate transport via diffusion, encoded by k141_40_169. Rhea 29679, 29680; MetaNetX MNXR99620.
- Glycolaldehyde [extracellular space] <-> Glycolaldehyde [cytosol]. Glycoaldehydye reversible transport, no gene assigned. MetaNetX MNXR100061.
- D-Glyceraldehyde [extracellular space] <-> D-Glyceraldehyde [cytosol]. Glyceraldehyde facilitated diffusion, encoded by k141_53_77. MetaNetX MNXR100311.
- Glycerol [cytosol] <-> Glycerol [extracellular space]. Glycerol transport via channel, encoded by k141_53_77. Rhea 29675, 29676; MetaNetX MNXR100343.
- Glycine [extracellular space] + H+ [extracellular space] -> Glycine [cytosol] + H+ [cytosol]. Glycine reversible transport via proton symport, encoded by k141_47_233. Rhea 28899, 28900; MetaNetX MNXR100368.
- Glycine [extracellular space] + Sodium [extracellular space] -> Glycine [cytosol] + Sodium [cytosol]. Glycine transport via sodium symport, encoded by k141_47_233 or k141_47_314. MetaNetX MNXR100351.
- Guanine [extracellular space] <-> Guanine [cytosol]. Guanine transport, encoded by k141_53_33. MetaNetX MNXR100465.
- H2O [extracellular space] <-> H2O [cytosol]. H2O transport via diffusion, encoded by k141_53_77 (can also be spontaneous). Rhea 29667, 29668; MetaNetX MNXR98641.
- H+ [extracellular space] + Lactose [extracellular space] -> H+ [cytosol] + Lactose [cytosol]. Lactose transport via proton symport, no gene assigned. Rhea 28867, 28868; MetaNetX MNXR101025.
- H+ [extracellular space] + D-Mannose [extracellular space] -> H+ [cytosol] + D-Mannose [cytosol]. D mannose transport in via proton symport, encoded by k141_47_205 or k141_48_19. MetaNetX MNXR101403.
- H+ [extracellular space] + Melibiose [extracellular space] -> H+ [cytosol] + Melibiose [cytosol]. Melibiose transport in via symport, no gene assigned. MetaNetX MNXR138587.
- Nicotinate [extracellular space] <-> Nicotinate [cytosol]. Nicotinic acid transport, no gene assigned. MetaNetX MNXR101808.
- H+ [extracellular space] + Sodium [cytosol] -> H+ [cytosol] + Sodium [extracellular space]. Sodium proton antiporter  HNA is 11, encoded by k141_23_206 or k141_27_143 or k141_27_180 or k141_47_463. Rhea 29419, 29420; MetaNetX MNXR101803.
- Nicotinamide [extracellular space] <-> Nicotinamide [cytosol]. Nicotinamide acid uptake, no gene assigned. MetaNetX MNXR101918.
- Ammonium [extracellular space] <-> Ammonium [cytosol]. Ammonia reversible transport, encoded by k141_53_77. Rhea 28747, 28748; MetaNetX MNXR101950.
- Nitric oxide [extracellular space] <-> Nitric oxide [cytosol]. NO transport (diffusion), no gene assigned. MetaNetX MNXR101998.
- Octadecenoate (n-C18:1) [extracellular space] <-> Octadecenoate (n-C18:1) [cytosol]. Octadecenoate  n C181  transport in via uniport, no gene assigned. Rhea 33655, 33656; MetaNetX MNXR99110.
- Protoheme [extracellular space] <-> Protoheme [cytosol]. Heme transport, no gene assigned. MetaNetX MNXR102625.
- H+ [extracellular space] + Phosphate [extracellular space] -> H+ [cytosol] + Phosphate [cytosol]. Phosphate reversible transport via symport, encoded by k141_47_238. Rhea 29939, 29940; MetaNetX MNXR102872.
- H+ [extracellular space] + Spermidine [cytosol] -> H+ [cytosol] + Spermidine [extracellular space]. Spermidine transport in via proton antiport, encoded by k141_34_63. Rhea 28735, 28736; MetaNetX MNXR104497.
- Thymine [extracellular space] <-> Thymine [cytosol]. Thymine reversible transport via facilated diffusion, encoded by k141_53_33. MetaNetX MNXR104853.
- Uracil [extracellular space] <-> Uracil [cytosol]. Uracil transport via facilated diffusion, encoded by k141_53_33. Rhea 27318, 27319; MetaNetX MNXR105147.
- Urea [extracellular space] <-> Urea [cytosol]. Urea transport via facilitate diffusion, no gene assigned. Rhea 32799, 32800; MetaNetX MNXR105156.

Genes: k141_37_62, k141_53_203, k141_47_233, k141_47_314, k141_27_214, k141_53_77, k141_14_123, k141_18_86, k141_34_205, k141_37_44, k141_40_169, k141_53_33, k141_47_205, k141_48_19, k141_23_206, k141_27_143, k141_27_180, k141_47_463, k141_47_238, k141_34_63